Pathway: Metabolic pathways - Sulfitobacter sp. JL08 (part 2 of 8)
KEGG pathway suli01100
Organism: Sulfitobacter sp. JL08 (Prokaryotes > Bacteria > Alphaproteobacteria > Sulfitobacter)
The steps and any description are KEGG's general ones. This genome's genes are matched to them by orthology.

## De novo purine biosynthesis, PRPP + glutamine => IMP (module M00048, complete in this genome)
5. 2-(Formamido)-N1-(5'-phosphoribosyl)acetamidine <=> Aminoimidazole ribotide. ATP + 2-(Formamido)-N1-(5'-phosphoribosyl)acetamidine <=> ADP + Orthophosphate + Aminoimidazole ribotide (R04208, EC 6.3.3.1). Catalysed by phosphoribosylformylglycinamidine cyclo-ligase: C1J05_11055.
6. Aminoimidazole ribotide <=> 5-Carboxyamino-1-(5-phospho-D-ribosyl)imidazole. ATP + Aminoimidazole ribotide + HCO3- <=> ADP + Orthophosphate + 5-Carboxyamino-1-(5-phospho-D-ribosyl)imidazole (R07404, EC 6.3.4.18). Catalysed by 5-(carboxyamino)imidazole ribonucleotide synthase: C1J05_16735.
7. 5-Carboxyamino-1-(5-phospho-D-ribosyl)imidazole <=> 1-(5-Phospho-D-ribosyl)-5-amino-4-imidazolecarboxylate (R07405, EC 5.4.99.18). Catalysed by 5-(carboxyamino)imidazole ribonucleotide mutase: purE (C1J05_16730).
8. 1-(5-Phospho-D-ribosyl)-5-amino-4-imidazolecarboxylate <=> 1-(5'-Phosphoribosyl)-5-amino-4-(N-succinocarboxamide)-imidazole. ATP + 1-(5-Phospho-D-ribosyl)-5-amino-4-imidazolecarboxylate + L-Aspartate <=> ADP + Orthophosphate + 1-(5'-Phosphoribosyl)-5-amino-4-(N-succinocarboxamide)-imidazole (R04591, EC 6.3.2.6). Catalysed by phosphoribosylaminoimidazole-succinocarboxamide synthase: C1J05_11005.
9. 1-(5'-Phosphoribosyl)-5-amino-4-(N-succinocarboxamide)-imidazole <=> 1-(5'-Phosphoribosyl)-5-amino-4-imidazolecarboxamide. 1-(5'-Phosphoribosyl)-5-amino-4-(N-succinocarboxamide)-imidazole <=> Fumarate + 1-(5'-Phosphoribosyl)-5-amino-4-imidazolecarboxamide (R04559, EC 4.3.2.2). Catalysed by adenylosuccinate lyase: C1J05_08535.
10. 1-(5'-Phosphoribosyl)-5-amino-4-imidazolecarboxamide <=> 1-(5'-Phosphoribosyl)-5-formamido-4-imidazolecarboxamide. 10-Formyltetrahydrofolate + 1-(5'-Phosphoribosyl)-5-amino-4-imidazolecarboxamide <=> Tetrahydrofolate + 1-(5'-Phosphoribosyl)-5-formamido-4-imidazolecarboxamide (R04560, EC 2.1.2.3). Catalysed by phosphoribosylaminoimidazolecarboxamide formyltransferase / IMP cyclohydrolase: purH (C1J05_00760).
11. 1-(5'-Phosphoribosyl)-5-formamido-4-imidazolecarboxamide <=> IMP. IMP + H2O <=> 1-(5'-Phosphoribosyl)-5-formamido-4-imidazolecarboxamide (R01127, EC 3.5.4.10). Catalysed by phosphoribosylaminoimidazolecarboxamide formyltransferase / IMP cyclohydrolase: purH.

## Glycolysis (Embden-Meyerhof pathway), glucose => pyruvate (module M00001, complete in this genome)
1. alpha-D-Glucose <=> alpha-D-Glucose 6-phosphate. ATP + alpha-D-Glucose <=> ADP + alpha-D-Glucose 6-phosphate (R01786, EC 2.7.1.2). Catalysed by glucokinase: C1J05_03135.
2. alpha-D-Glucose 6-phosphate <=> D-Fructose 6-phosphate. Reaction R13199 (C1J05_09900), as in step 9 of module M00004.
3. D-Fructose 6-phosphate <=> D-Fructose 1,6-bisphosphate. ATP + D-Fructose 6-phosphate <=> ADP + D-Fructose 1,6-bisphosphate (R00756, EC 2.7.1.11). Catalysed by 6-phosphofructokinase 2: C1J05_06300.
4. D-Fructose 1,6-bisphosphate <=> Glycerone phosphate + D-Glyceraldehyde 3-phosphate (R01068, EC 4.1.2.13). Catalysed by fructose-bisphosphate aldolase, class I: C1J05_08805.
5. Glycerone phosphate <=> D-Glyceraldehyde 3-phosphate. D-Glyceraldehyde 3-phosphate <=> Glycerone phosphate (R01015, EC 5.3.1.1). Catalysed by triosephosphate isomerase (TIM): C1J05_12910.
6. D-Glyceraldehyde 3-phosphate <=> 3-Phospho-D-glyceroyl phosphate. D-Glyceraldehyde 3-phosphate + Orthophosphate + NAD+ <=> 3-Phospho-D-glyceroyl phosphate + NADH + H+ (R01061, EC 1.2.1.12). Catalysed by glyceraldehyde 3-phosphate dehydrogenase (phosphorylating): gap (C1J05_07355), gap (C1J05_08965).
7. 3-Phospho-D-glyceroyl phosphate <=> 3-Phospho-D-glycerate. ATP + 3-Phospho-D-glycerate <=> ADP + 3-Phospho-D-glyceroyl phosphate (R01512, EC 2.7.2.3). Catalysed by phosphoglycerate kinase: pgk (C1J05_08810).
8. 3-Phospho-D-glycerate <=> 2-Phospho-D-glycerate. 2-Phospho-D-glycerate <=> 3-Phospho-D-glycerate (R01518, EC 5.4.2.12). Catalysed by 2,3-bisphosphoglycerate-independent phosphoglycerate mutase: C1J05_16560.
9. 2-Phospho-D-glycerate <=> Phosphoenolpyruvate. 2-Phospho-D-glycerate <=> Phosphoenolpyruvate + H2O (R00658, EC 4.2.1.11). Catalysed by enolase 1/2/3: C1J05_12410.
10. Phosphoenolpyruvate <=> Pyruvate. ATP + Pyruvate <=> ADP + Phosphoenolpyruvate (R00200, EC 2.7.1.40). Catalysed by pyruvate kinase: pyk (C1J05_01020).

## Lysine biosynthesis, succinyl-DAP pathway, aspartate => lysine (module M00016, complete in this genome)
1. L-Aspartate <=> 4-Phospho-L-aspartate. ATP + L-Aspartate <=> ADP + 4-Phospho-L-aspartate (R00480, EC 2.7.2.4). Catalysed by aspartate kinase: C1J05_15115.
2. 4-Phospho-L-aspartate <=> L-Aspartate 4-semialdehyde. L-Aspartate 4-semialdehyde + Orthophosphate + NADP+ <=> 4-Phospho-L-aspartate + NADPH + H+ (R02291, EC 1.2.1.11). Catalysed by aspartate-semialdehyde dehydrogenase: C1J05_00185.
3. L-Aspartate 4-semialdehyde <=> (2S,4S)-4-Hydroxy-2,3,4,5-tetrahydrodipicolinate. L-Aspartate 4-semialdehyde + Pyruvate <=> (2S,4S)-4-Hydroxy-2,3,4,5-tetrahydrodipicolinate + H2O (R10147, EC 4.3.3.7). Catalysed by 4-hydroxy-tetrahydrodipicolinate synthase: C1J05_18770, C1J05_19115, C1J05_19660.
4. (2S,4S)-4-Hydroxy-2,3,4,5-tetrahydrodipicolinate <=> 2,3,4,5-Tetrahydrodipicolinate. 2,3,4,5-Tetrahydrodipicolinate + NAD+ + H2O <=> (2S,4S)-4-Hydroxy-2,3,4,5-tetrahydrodipicolinate + NADH + H+ (R04198, EC 1.17.1.8). Catalysed by 4-hydroxy-tetrahydrodipicolinate reductase: C1J05_00735. Alternatively: 2,3,4,5-Tetrahydrodipicolinate + NADP+ + H2O <=> (2S,4S)-4-Hydroxy-2,3,4,5-tetrahydrodipicolinate + NADPH + H+ (R04199, EC 1.17.1.8). Catalysed by 4-hydroxy-tetrahydrodipicolinate reductase: C1J05_00735.
5. 2,3,4,5-Tetrahydrodipicolinate <=> N-Succinyl-2-L-amino-6-oxoheptanedioate. Succinyl-CoA + 2,3,4,5-Tetrahydrodipicolinate + H2O <=> CoA + N-Succinyl-2-L-amino-6-oxoheptanedioate (R04365, EC 2.3.1.117). Catalysed by 2,3,4,5-tetrahydropyridine-2,6-dicarboxylate N-succinyltransferase: dapD (C1J05_20965).
6. N-Succinyl-2-L-amino-6-oxoheptanedioate <=> N-Succinyl-LL-2,6-diaminoheptanedioate. N-Succinyl-LL-2,6-diaminoheptanedioate + 2-Oxoglutarate <=> N-Succinyl-2-L-amino-6-oxoheptanedioate + L-Glutamate (R04475, EC 2.6.1.17). Catalysed by acetylornithine/N-succinyldiaminopimelate aminotransferase: C1J05_16145.
7. N-Succinyl-LL-2,6-diaminoheptanedioate <=> LL-2,6-Diaminoheptanedioate. N-Succinyl-LL-2,6-diaminoheptanedioate + H2O <=> Succinate + LL-2,6-Diaminoheptanedioate (R02734, EC 3.5.1.18). Catalysed by succinyl-diaminopimelate desuccinylase: C1J05_00280, C1J05_20940.
8. LL-2,6-Diaminoheptanedioate <=> meso-2,6-Diaminoheptanedioate (R02735, EC 5.1.1.7). Catalysed by diaminopimelate epimerase: C1J05_20000.
9. meso-2,6-Diaminoheptanedioate <=> L-Lysine. meso-2,6-Diaminoheptanedioate <=> L-Lysine + CO2 (R00451, EC 4.1.1.20). Catalysed by diaminopimelate decarboxylase: lysA (C1J05_18195).

## Cobalamin biosynthesis, cobyrinate a,c-diamide => cobalamin (module M00122, complete in this genome)
1. Cob(II)yrinate a,c diamide <=> Adenosyl cobyrinate a,c diamide. 2 ATP + 2 Cob(II)yrinate a,c diamide + [Reduced NADPH---hemoprotein reductase] <=> 2 Triphosphate + 2 Adenosyl cobyrinate a,c diamide + [Oxidized NADPH---hemoprotein reductase] (R12184, EC 2.5.1.17). Catalysed by cob(I)alamin adenosyltransferase: C1J05_02170; cob(I)alamin adenosyltransferase: cobO (C1J05_19930).
2. Adenosyl cobyrinate a,c diamide <=> Adenosyl cobyrinate hexaamide. Adenosyl cobyrinate a,c diamide + 4 L-Glutamine + 4 ATP + 4 H2O <=> Adenosyl cobyrinate hexaamide + 4 L-Glutamate + 4 Orthophosphate + 4 ADP (R05225, EC 6.3.5.10). Catalysed by adenosylcobyric acid synthase: C1J05_14880.
3. Adenosyl cobyrinate hexaamide <=> Adenosyl cobinamide. ATP + Adenosyl cobyrinate hexaamide + (R)-1-Aminopropan-2-ol <=> ADP + Orthophosphate + Adenosyl cobinamide (R07302, EC 6.3.1.10). Catalysed by adenosylcobinamide-phosphate synthase: C1J05_01955.
4. Adenosyl cobinamide <=> Adenosyl cobinamide phosphate. Adenosyl cobinamide + ATP <=> Adenosyl cobinamide phosphate + ADP (R05221, EC 2.7.1.156). Catalysed by adenosylcobinamide kinase / adenosylcobinamide-phosphate guanylyltransferase: C1J05_17755. Alternatively: Adenosyl cobinamide + GTP <=> Adenosyl cobinamide phosphate + GDP (R06558, EC 2.7.1.156). Catalysed by adenosylcobinamide kinase / adenosylcobinamide-phosphate guanylyltransferase: C1J05_17755.
- Alternative to steps 3-4: Adenosyl cobyrinate hexaamide <=> Adenosyl cobinamide phosphate. Adenosyl cobyrinate hexaamide + D-1-Aminopropan-2-ol O-phosphate + ATP <=> Adenosyl cobinamide phosphate + ADP + Orthophosphate (R06529, EC 6.3.1.10). Catalysed by adenosylcobinamide-phosphate synthase: C1J05_01955.
5. Adenosyl cobinamide phosphate <=> Adenosine-GDP-cobinamide. Adenosyl cobinamide phosphate + GTP <=> Adenosine-GDP-cobinamide + Diphosphate (R05222, EC 2.7.7.62). Catalysed by adenosylcobinamide kinase / adenosylcobinamide-phosphate guanylyltransferase: C1J05_17755.
6. New starting compound: Dimethylbenzimidazole <=> N1-(5-Phospho-alpha-D-ribosyl)-5,6-dimethylbenzimidazole. Nicotinate D-ribonucleotide + Dimethylbenzimidazole <=> Nicotinate + N1-(5-Phospho-alpha-D-ribosyl)-5,6-dimethylbenzimidazole + H+ (R04148, EC 2.4.2.21). Catalysed by nicotinate-nucleotide--dimethylbenzimidazole phosphoribosyltransferase: cobT (C1J05_14340).
7. N1-(5-Phospho-alpha-D-ribosyl)-5,6-dimethylbenzimidazole <=> alpha-Ribazole. N1-(5-Phospho-alpha-D-ribosyl)-5,6-dimethylbenzimidazole + H2O <=> alpha-Ribazole + Orthophosphate (R04594, EC 3.1.3.73). Catalysed by alpha-ribazole phosphatase: C1J05_17760.
8. Adenosine-GDP-cobinamide + alpha-Ribazole <=> Cobamide coenzyme. Cobamide coenzyme + GMP <=> Adenosine-GDP-cobinamide + alpha-Ribazole (R05223, EC 2.7.8.26). Catalysed by adenosylcobinamide-GDP ribazoletransferase: C1J05_14345.

## C5 isoprenoid biosynthesis, non-mevalonate pathway (module M00096, complete in this genome)
1. D-Glyceraldehyde 3-phosphate + Pyruvate <=> 1-Deoxy-D-xylulose 5-phosphate. Pyruvate + D-Glyceraldehyde 3-phosphate <=> 1-Deoxy-D-xylulose 5-phosphate + CO2 (R05636, EC 2.2.1.7). Catalysed by 1-deoxy-D-xylulose-5-phosphate synthase: dxs (C1J05_19895).
2. 1-Deoxy-D-xylulose 5-phosphate <=> 2-C-Methyl-D-erythritol 4-phosphate. 2-C-Methyl-D-erythritol 4-phosphate + NADP+ <=> 1-Deoxy-D-xylulose 5-phosphate + NADPH + H+ (R05688, EC 1.1.1.267). Catalysed by 1-deoxy-D-xylulose-5-phosphate reductoisomerase: C1J05_09450.
3. 2-C-Methyl-D-erythritol 4-phosphate <=> 4-(Cytidine 5'-diphospho)-2-C-methyl-D-erythritol. 2-C-Methyl-D-erythritol 4-phosphate + CTP <=> 4-(Cytidine 5'-diphospho)-2-C-methyl-D-erythritol + Diphosphate (R05633, EC 2.7.7.60). Catalysed by 2-C-methyl-D-erythritol 4-phosphate cytidylyltransferase / 2-C-methyl-D-erythritol 2,4-cyclodiphosphate synthase: C1J05_09685.
4. 4-(Cytidine 5'-diphospho)-2-C-methyl-D-erythritol <=> 2-Phospho-4-(cytidine 5'-diphospho)-2-C-methyl-D-erythritol. 4-(Cytidine 5'-diphospho)-2-C-methyl-D-erythritol + ATP <=> 2-Phospho-4-(cytidine 5'-diphospho)-2-C-methyl-D-erythritol + ADP (R05634, EC 2.7.1.148). Catalysed by 4-diphosphocytidyl-2-C-methyl-D-erythritol kinase: C1J05_18285.
5. 2-Phospho-4-(cytidine 5'-diphospho)-2-C-methyl-D-erythritol <=> 2-C-Methyl-D-erythritol 2,4-cyclodiphosphate. 2-Phospho-4-(cytidine 5'-diphospho)-2-C-methyl-D-erythritol <=> 2-C-Methyl-D-erythritol 2,4-cyclodiphosphate + CMP (R05637, EC 4.6.1.12). Catalysed by 2-C-methyl-D-erythritol 4-phosphate cytidylyltransferase / 2-C-methyl-D-erythritol 2,4-cyclodiphosphate synthase: C1J05_09685.
6. 2-C-Methyl-D-erythritol 2,4-cyclodiphosphate <=> 1-Hydroxy-2-methyl-2-butenyl 4-diphosphate. 2-C-Methyl-D-erythritol 2,4-cyclodiphosphate + 2 Reduced ferredoxin <=> 1-Hydroxy-2-methyl-2-butenyl 4-diphosphate + H2O + 2 Oxidized ferredoxin (R08689, EC 1.17.7.1). Catalysed by (E)-4-hydroxy-3-methylbut-2-enyl-diphosphate synthase: C1J05_12780. Alternatively: 1-Hydroxy-2-methyl-2-butenyl 4-diphosphate + H2O + Oxidized flavodoxin <=> 2-C-Methyl-D-erythritol 2,4-cyclodiphosphate + Reduced flavodoxin (R10859, EC 1.17.7.3). Catalysed by (E)-4-hydroxy-3-methylbut-2-enyl-diphosphate synthase: C1J05_12780.
7. 1-Hydroxy-2-methyl-2-butenyl 4-diphosphate <=> Isopentenyl diphosphate. 1-Hydroxy-2-methyl-2-butenyl 4-diphosphate + 2 Reduced ferredoxin + 2 H+ <=> Isopentenyl diphosphate + 2 Oxidized ferredoxin + H2O (R05884, EC 1.17.7.4). Catalysed by 4-hydroxy-3-methylbut-2-en-1-yl diphosphate reductase: C1J05_02030.
8. Isopentenyl diphosphate <=> Dimethylallyl diphosphate (R01123, EC 5.3.3.2). Catalysed by isopentenyl-diphosphate Delta-isomerase: C1J05_00220.

## Gluconeogenesis, oxaloacetate => fructose-6P (module M00003, complete in this genome)
1. Oxaloacetate <=> Phosphoenolpyruvate. ATP + Oxaloacetate <=> ADP + Phosphoenolpyruvate + CO2 (R00341, EC 4.1.1.49). Catalysed by phosphoenolpyruvate carboxykinase (ATP): C1J05_02110.
2. Phosphoenolpyruvate <=> 2-Phospho-D-glycerate. Reaction R00658 (C1J05_12410), as in step 9 of module M00001.
3. 2-Phospho-D-glycerate <=> 3-Phospho-D-glycerate. Reaction R01518 (C1J05_16560), as in step 8 of module M00001.
4. 3-Phospho-D-glycerate <=> 3-Phospho-D-glyceroyl phosphate. Reaction R01512 (pgk), as in step 7 of module M00001.
5. 3-Phospho-D-glyceroyl phosphate <=> D-Glyceraldehyde 3-phosphate. Reaction R01061 (gap), as in step 6 of module M00001.
6. D-Glyceraldehyde 3-phosphate <=> Glycerone phosphate. Reaction R01015 (C1J05_12910), as in step 5 of module M00001.
7. Glycerone phosphate + D-Glyceraldehyde 3-phosphate <=> D-Fructose 1,6-bisphosphate. Reaction R01068 (C1J05_08805), as in step 4 of module M00001.
8. D-Fructose 1,6-bisphosphate <=> D-Fructose 6-phosphate. D-Fructose 1,6-bisphosphate + H2O <=> D-Fructose 6-phosphate + Orthophosphate (R00762, EC 3.1.3.11). Catalysed by fructose-1,6-bisphosphatase II / sedoheptulose-1,7-bisphosphatase: glpX (C1J05_14640).

## Shikimate pathway, phosphoenolpyruvate + erythrose-4P => chorismate (module M00022, complete in this genome)
1. Phosphoenolpyruvate + D-Erythrose 4-phosphate <=> 2-Dehydro-3-deoxy-D-arabino-heptonate 7-phosphate. Phosphoenolpyruvate + D-Erythrose 4-phosphate + H2O <=> 2-Dehydro-3-deoxy-D-arabino-heptonate 7-phosphate + Orthophosphate (R01826, EC 2.5.1.54). Catalysed by 3-deoxy-7-phosphoheptulonate synthase: C1J05_10245.
2. 2-Dehydro-3-deoxy-D-arabino-heptonate 7-phosphate <=> 3-Dehydroquinate. 2-Dehydro-3-deoxy-D-arabino-heptonate 7-phosphate <=> 3-Dehydroquinate + Orthophosphate (R03083, EC 4.2.3.4). Catalysed by 3-dehydroquinate synthase: C1J05_09375.
3. 3-Dehydroquinate <=> 3-Dehydroshikimate. 3-Dehydroquinate <=> 3-Dehydroshikimate + H2O (R03084, EC 4.2.1.10). Catalysed by 3-dehydroquinate dehydratase II: aroQ (C1J05_10150).
4. 3-Dehydroshikimate <=> Shikimate. Shikimate + NADP+ <=> 3-Dehydroshikimate + NADPH + H+ (R02413, EC 1.1.1.25). Catalysed by shikimate dehydrogenase: C1J05_20665.
5. Shikimate <=> Shikimate 3-phosphate. ATP + Shikimate <=> ADP + Shikimate 3-phosphate (R02412, EC 2.7.1.71). Catalysed by shikimate kinase: C1J05_09370.
6. Shikimate 3-phosphate <=> 5-O-(1-Carboxyvinyl)-3-phosphoshikimate. Phosphoenolpyruvate + Shikimate 3-phosphate <=> Orthophosphate + 5-O-(1-Carboxyvinyl)-3-phosphoshikimate (R03460, EC 2.5.1.19). Catalysed by 3-phosphoshikimate 1-carboxyvinyltransferase: aroA (C1J05_03895).
7. 5-O-(1-Carboxyvinyl)-3-phosphoshikimate <=> Chorismate. 5-O-(1-Carboxyvinyl)-3-phosphoshikimate <=> Chorismate + Orthophosphate (R01714, EC 4.2.3.5). Catalysed by chorismate synthase: C1J05_19940.

## UDP-MurNAc biosynthesis, Fru-6P => UDP-MurNAc (module M00995, complete in this genome)
1. D-Fructose 6-phosphate <=> D-Glucosamine 6-phosphate. L-Glutamine + D-Fructose 6-phosphate <=> L-Glutamate + D-Glucosamine 6-phosphate (R00768, EC 2.6.1.16). Catalysed by glutamine---fructose-6-phosphate transaminase (isomerizing): glmS (C1J05_13415).
2. D-Glucosamine 6-phosphate <=> alpha-D-Glucosamine 1-phosphate. alpha-D-Glucosamine 1-phosphate <=> D-Glucosamine 6-phosphate (R02060, EC 5.4.2.10). Catalysed by phosphoglucosamine mutase: C1J05_05700.
3. alpha-D-Glucosamine 1-phosphate <=> N-Acetyl-alpha-D-glucosamine 1-phosphate. Acetyl-CoA + alpha-D-Glucosamine 1-phosphate <=> CoA + N-Acetyl-alpha-D-glucosamine 1-phosphate (R05332, EC 2.3.1.157). Catalysed by bifunctional UDP-N-acetylglucosamine pyrophosphorylase / glucosamine-1-phosphate N-acetyltransferase: glmU (C1J05_13410).
4. N-Acetyl-alpha-D-glucosamine 1-phosphate <=> UDP-N-acetyl-alpha-D-glucosamine. UTP + N-Acetyl-alpha-D-glucosamine 1-phosphate <=> Diphosphate + UDP-N-acetyl-alpha-D-glucosamine (R00416, EC 2.7.7.23). Catalysed by bifunctional UDP-N-acetylglucosamine pyrophosphorylase / glucosamine-1-phosphate N-acetyltransferase: glmU.
5. UDP-N-acetyl-alpha-D-glucosamine <=> UDP-N-acetyl-3-(1-carboxyvinyl)-D-glucosamine. Phosphoenolpyruvate + UDP-N-acetyl-alpha-D-glucosamine <=> UDP-N-acetyl-3-(1-carboxyvinyl)-D-glucosamine + Orthophosphate (R00660, EC 2.5.1.7). Catalysed by UDP-N-acetylglucosamine 1-carboxyvinyltransferase: murA (C1J05_15770).
6. UDP-N-acetyl-3-(1-carboxyvinyl)-D-glucosamine <=> UDP-N-acetylmuramate. UDP-N-acetylmuramate + NAD+ <=> UDP-N-acetyl-3-(1-carboxyvinyl)-D-glucosamine + NADH + H+ (R03191, EC 1.3.1.98). Catalysed by UDP-N-acetylmuramate dehydrogenase: C1J05_13640. Alternatively: UDP-N-acetylmuramate + NADP+ <=> UDP-N-acetyl-3-(1-carboxyvinyl)-D-glucosamine + NADPH + H+ (R03192, EC 1.3.1.98). Catalysed by UDP-N-acetylmuramate dehydrogenase: C1J05_13640.

## Tryptophan biosynthesis, chorismate => tryptophan (module M00023, complete in this genome)
1. Chorismate <=> Anthranilate. Chorismate + Ammonia <=> Anthranilate + Pyruvate + H2O (R00985, EC 4.1.3.27). Catalysed by anthranilate synthase component I: C1J05_15860; anthranilate synthase component II: C1J05_09125. Alternatively: Chorismate + L-Glutamine <=> Anthranilate + Pyruvate + L-Glutamate (R00986, EC 4.1.3.27). Catalysed by anthranilate synthase component I: C1J05_15860; anthranilate synthase component II: C1J05_09125.
2. Anthranilate <=> N-(5-Phospho-D-ribosyl)anthranilate. N-(5-Phospho-D-ribosyl)anthranilate + Diphosphate <=> Anthranilate + 5-Phospho-alpha-D-ribose 1-diphosphate (R01073, EC 2.4.2.18). Catalysed by anthranilate phosphoribosyltransferase: trpD (C1J05_09120).
3. N-(5-Phospho-D-ribosyl)anthranilate <=> 1-(2-Carboxyphenylamino)-1-deoxy-D-ribulose 5-phosphate (R03509, EC 5.3.1.24). Catalysed by phosphoribosylanthranilate isomerase: C1J05_03945.
4. 1-(2-Carboxyphenylamino)-1-deoxy-D-ribulose 5-phosphate <=> Indoleglycerol phosphate. 1-(2-Carboxyphenylamino)-1-deoxy-D-ribulose 5-phosphate <=> Indoleglycerol phosphate + CO2 + H2O (R03508, EC 4.1.1.48). Catalysed by indole-3-glycerol phosphate synthase: C1J05_09115.
5. Indoleglycerol phosphate <=> L-Tryptophan. L-Serine + Indoleglycerol phosphate <=> L-Tryptophan + D-Glyceraldehyde 3-phosphate + H2O (R02722, EC 4.2.1.20). Catalysed by tryptophan synthase alpha chain: C1J05_04020; tryptophan synthase beta chain: trpB (C1J05_03955).

## Ornithine biosynthesis, glutamate => ornithine (module M00028, complete in this genome)
1. L-Glutamate <=> N-Acetyl-L-glutamate. Acetyl-CoA + L-Glutamate <=> CoA + N-Acetyl-L-glutamate (R00259, EC 2.3.1.1). Catalysed by glutamate N-acetyltransferase / amino-acid N-acetyltransferase: C1J05_20405; N-acetylglutamate synthase: C1J05_19280.
2. N-Acetyl-L-glutamate <=> N-Acetyl-L-glutamate 5-phosphate. ATP + N-Acetyl-L-glutamate <=> ADP + N-Acetyl-L-glutamate 5-phosphate (R02649, EC 2.7.2.8). Catalysed by acetylglutamate kinase: argB (C1J05_02530).
3. N-Acetyl-L-glutamate 5-phosphate <=> N-Acetyl-L-glutamate 5-semialdehyde. N-Acetyl-L-glutamate 5-semialdehyde + Orthophosphate + NADP+ <=> N-Acetyl-L-glutamate 5-phosphate + NADPH + H+ (R03443, EC 1.2.1.38). Catalysed by N-acetyl-gamma-glutamyl-phosphate reductase: C1J05_09045.
4. N-Acetyl-L-glutamate 5-semialdehyde <=> N-Acetylornithine. N-Acetylornithine + 2-Oxoglutarate <=> N-Acetyl-L-glutamate 5-semialdehyde + L-Glutamate (R02283, EC 2.6.1.11). Catalysed by acetylornithine/N-succinyldiaminopimelate aminotransferase: C1J05_16145.
5. N-Acetylornithine <=> L-Ornithine. N-Acetylornithine + H2O <=> Acetate + L-Ornithine (R00669, EC 3.5.1.16). Catalysed by acetylornithine deacetylase: argE (C1J05_07240), C1J05_12150, argE (C1J05_13455). Alternatively: N-Acetylornithine + L-Glutamate <=> L-Ornithine + N-Acetyl-L-glutamate (R02282, EC 2.3.1.35). Catalysed by glutamate N-acetyltransferase / amino-acid N-acetyltransferase: C1J05_20405.

## Pyrimidine degradation, uracil => beta-alanine, thymine => 3-aminoisobutanoate (module M00046, complete in this genome)
1. Uracil <=> 5,6-Dihydrouracil. 5,6-Dihydrouracil + NAD+ <=> Uracil + NADH + H+ (R00977, EC 1.3.1.1). Catalysed by dihydropyrimidine dehydrogenase (NAD+) subunit PreT: C1J05_17570; dihydropyrimidine dehydrogenase (NAD+) subunit PreA: C1J05_17565.
2. 5,6-Dihydrouracil <=> 3-Ureidopropionate. 5,6-Dihydrouracil + H2O <=> 3-Ureidopropionate (R02269, EC 3.5.2.2). Catalysed by dihydropyrimidinase: hydA (C1J05_17535).
3. 3-Ureidopropionate <=> beta-Alanine. 3-Ureidopropionate + H2O <=> beta-Alanine + CO2 + Ammonia (R00905, EC 3.5.1.6). Catalysed by beta-ureidopropionase / N-carbamoyl-L-amino-acid hydrolase: C1J05_00915, C1J05_17545.
4. New starting compound: Thymine <=> (R)-5,6-Dihydrothymine. (R)-5,6-Dihydrothymine + NAD+ <=> Thymine + NADH + H+ (R11026, EC 1.3.1.1). Catalysed by dihydropyrimidine dehydrogenase (NAD+) subunit PreT: C1J05_17570; dihydropyrimidine dehydrogenase (NAD+) subunit PreA: C1J05_17565.
5. (R)-5,6-Dihydrothymine <=> (R)-3-Ureidoisobutyrate. (R)-5,6-Dihydrothymine + H2O <=> (R)-3-Ureidoisobutyrate (R03055, EC 3.5.2.2). Catalysed by dihydropyrimidinase: hydA.
6. (R)-3-Ureidoisobutyrate <=> (R)-3-Amino-2-methylpropanoate. (R)-3-Ureidoisobutyrate + H2O <=> (R)-3-Amino-2-methylpropanoate + CO2 + Ammonia (R04666, EC 3.5.1.6). Catalysed by beta-ureidopropionase / N-carbamoyl-L-amino-acid hydrolase: C1J05_00915, C1J05_17545.

## Adenine ribonucleotide degradation, AMP => Urate (module M00958, complete in this genome)
1. AMP <=> IMP. Reaction R00181. No gene is listed for this step.
2. IMP <=> Inosine. IMP + H2O <=> Inosine + Orthophosphate (R01126, EC 3.1.3.5). Catalysed by 5'/3'-nucleotidase: C1J05_13130; 5'-nucleotidase / UDP-sugar diphosphatase: C1J05_15895.
3. From the substrate of step 1: AMP <=> Adenosine. AMP + H2O <=> Adenosine + Orthophosphate (R00183, EC 3.1.3.5). Catalysed by 5'/3'-nucleotidase: C1J05_13130; 5'-nucleotidase / UDP-sugar diphosphatase: C1J05_15895.
4. Adenosine <=> Inosine. Adenosine + H2O <=> Inosine + Ammonia (R01560, EC 3.5.4.4). Catalysed by purine-nucleoside/S-methyl-5'-thioadenosine phosphorylase / adenosine deaminase: C1J05_16680.
5. Inosine <=> Hypoxanthine. Inosine + Orthophosphate <=> Hypoxanthine + alpha-D-Ribose 1-phosphate (R01863, EC 2.4.2.1). Catalysed by purine-nucleoside phosphorylase: deoD (C1J05_18045); purine-nucleoside/S-methyl-5'-thioadenosine phosphorylase / adenosine deaminase: C1J05_16680.
6. Hypoxanthine <=> Xanthine. Hypoxanthine + NAD+ + H2O <=> Xanthine + NADH + H+ (R01768, EC 1.17.1.4). Catalysed by xanthine dehydrogenase small subunit: xdhA (C1J05_17000); xanthine dehydrogenase large subunit: xdhB (C1J05_17005).
7. Xanthine <=> Urate. Xanthine + NAD+ + H2O <=> Urate + NADH + H+ (R02103, EC 1.17.1.4). Catalysed by xanthine dehydrogenase small subunit: xdhA; xanthine dehydrogenase large subunit: xdhB.

## Guanine ribonucleotide biosynthesis, IMP => GDP,GTP (module M00050, complete in this genome)
1. IMP <=> Xanthosine 5'-phosphate. IMP + NAD+ + H2O <=> Xanthosine 5'-phosphate + NADH + H+ (R01130, EC 1.1.1.205). Catalysed by IMP dehydrogenase: C1J05_10535.
2. Xanthosine 5'-phosphate <=> GMP. ATP + Xanthosine 5'-phosphate + Ammonia <=> AMP + Diphosphate + GMP (R01230, EC 6.3.5.2). Catalysed by GMP synthase (glutamine-hydrolysing): guaA (C1J05_09615). Alternatively: ATP + Xanthosine 5'-phosphate + L-Glutamine + H2O <=> AMP + Diphosphate + GMP + L-Glutamate (R01231, EC 6.3.5.2). Catalysed by GMP synthase (glutamine-hydrolysing): guaA.
3. GMP <=> GDP. ATP + GMP <=> ADP + GDP (R00332, EC 2.7.4.8). Catalysed by guanylate kinase: C1J05_10230.
4. GDP <=> GTP. ATP + GDP <=> ADP + GTP (R00330, EC 2.7.4.6). Catalysed by nucleoside-diphosphate kinase: C1J05_12255.

## Pyrimidine ribonucleotide biosynthesis, UMP => UDP/UTP,CDP/CTP (module M00052, complete in this genome)
1. UMP <=> UDP. ATP + UMP <=> ADP + UDP (R00158, EC 2.7.4.22). Catalysed by uridylate kinase: C1J05_09430.
2. UDP <=> UTP. ATP + UDP <=> ADP + UTP (R00156, EC 2.7.4.6). Catalysed by nucleoside-diphosphate kinase: C1J05_12255.
3. UTP <=> CTP. ATP + UTP + Ammonia <=> ADP + Orthophosphate + CTP (R00571, EC 6.3.4.2). Catalysed by CTP synthase: C1J05_05450. Alternatively: ATP + UTP + L-Glutamine + H2O <=> ADP + Orthophosphate + CTP + L-Glutamate (R00573, EC 6.3.4.2). Catalysed by CTP synthase: C1J05_05450.
4. CTP <=> CDP. ATP + CDP <=> ADP + CTP (R00570, EC 2.7.4.6). Catalysed by nucleoside-diphosphate kinase: C1J05_12255.

## Histidine degradation, histidine => N-formiminoglutamate => glutamate (module M00045, complete in this genome)
1. L-Histidine <=> Urocanate. L-Histidine <=> Urocanate + Ammonia (R01168, EC 4.3.1.3). Catalysed by histidine ammonia-lyase: C1J05_01565, hutH (C1J05_06565), C1J05_15080.
2. Urocanate <=> 4-Imidazolone-5-propanoate. 4-Imidazolone-5-propanoate <=> Urocanate + H2O (R02914, EC 4.2.1.49). Catalysed by urocanate hydratase: C1J05_06575.
3. 4-Imidazolone-5-propanoate <=> N-Formimino-L-glutamate. 4-Imidazolone-5-propanoate + H2O <=> N-Formimino-L-glutamate (R02288, EC 3.5.2.7). Catalysed by imidazolonepropionase: C1J05_06560.
4. N-Formimino-L-glutamate <=> N-Formyl-L-glutamate. N-Formimino-L-glutamate + H2O <=> N-Formyl-L-glutamate + Ammonia (R02286, EC 3.5.3.13). Catalysed by formimidoylglutamate deiminase: C1J05_06860.
5. N-Formyl-L-glutamate <=> L-Glutamate. N-Formyl-L-glutamate + H2O <=> Formate + L-Glutamate (R00525, EC 3.5.1.68). Catalysed by N-formylglutamate deformylase: hutG (C1J05_06570).

## Coenzyme A biosynthesis, pantothenate => CoA (module M00120, complete in this genome)
1. Pantothenate <=> D-4'-Phosphopantothenate. ATP + Pantothenate <=> ADP + D-4'-Phosphopantothenate (R03018, EC 2.7.1.33). Catalysed by type III pantothenate kinase: C1J05_13210.
2. D-4'-Phosphopantothenate <=> (R)-4'-Phosphopantothenoyl-L-cysteine. CTP + D-4'-Phosphopantothenate + L-Cysteine <=> CMP + Diphosphate + (R)-4'-Phosphopantothenoyl-L-cysteine (R04231, EC 6.3.2.5). Catalysed by phosphopantothenoylcysteine decarboxylase / phosphopantothenate---cysteine ligase: coaBC (C1J05_17740).
3. (R)-4'-Phosphopantothenoyl-L-cysteine <=> Pantetheine 4'-phosphate. (R)-4'-Phosphopantothenoyl-L-cysteine <=> Pantetheine 4'-phosphate + CO2 (R03269, EC 4.1.1.36). Catalysed by phosphopantothenoylcysteine decarboxylase / phosphopantothenate---cysteine ligase: coaBC.
4. Pantetheine 4'-phosphate <=> Dephospho-CoA. ATP + Pantetheine 4'-phosphate <=> Diphosphate + Dephospho-CoA (R03035, EC 2.7.7.3). Catalysed by pantetheine-phosphate adenylyltransferase: C1J05_08960.
5. Dephospho-CoA <=> CoA. ATP + Dephospho-CoA <=> ADP + CoA (R00130, EC 2.7.1.24). Catalysed by dephospho-CoA kinase: C1J05_20670.

## Molybdenum cofactor biosynthesis, GTP => molybdenum cofactor (module M00880, complete in this genome)
1. GTP <=> (8S)-3',8-Cyclo-7,8-dihydroguanosine 5'-triphosphate. GTP + S-Adenosyl-L-methionine + Reduced acceptor <=> (8S)-3',8-Cyclo-7,8-dihydroguanosine 5'-triphosphate + 5'-Deoxyadenosine + L-Methionine + Acceptor (R09394, EC 4.1.99.22). Catalysed by GTP 3',8-cyclase: C1J05_13430.
2. (8S)-3',8-Cyclo-7,8-dihydroguanosine 5'-triphosphate <=> Precursor Z. (8S)-3',8-Cyclo-7,8-dihydroguanosine 5'-triphosphate + H2O <=> Precursor Z + Diphosphate (R11372, EC 4.6.1.17). Catalysed by cyclic pyranopterin monophosphate synthase: moaC (C1J05_09110).
3. Precursor Z <=> Molybdopterin. Precursor Z + 2 Thiocarboxy-[sulfur-carrier protein] <=> Molybdopterin + 2 Sulfur-carrier protein (R09395, EC 2.8.1.12). Catalysed by molybdopterin synthase catalytic subunit: C1J05_18475.
4. Molybdopterin <=> Adenylated molybdopterin. ATP + Molybdopterin <=> Diphosphate + Adenylated molybdopterin (R09726, EC 2.7.7.75). Catalysed by molybdopterin adenylyltransferase: moaB (C1J05_18400).
5. Adenylated molybdopterin <=> Molybdoenzyme molybdenum cofactor. Adenylated molybdopterin + Molybdate <=> Molybdoenzyme molybdenum cofactor + AMP + H2O (R09735, EC 2.10.1.1). Catalysed by molybdopterin molybdotransferase: C1J05_09105, C1J05_18320.

## GDP-D-Rha4N biosynthesis, Fru-6P => GDP-D-Rha4N (module M01006, complete in this genome)
1. D-Fructose 6-phosphate <=> D-Mannose 6-phosphate. D-Mannose 6-phosphate <=> D-Fructose 6-phosphate (R00772, EC 5.3.1.8). Catalysed by mannose-1-phosphate guanylyltransferase / mannose-6-phosphate isomerase: C1J05_21130.
2. D-Mannose 6-phosphate <=> D-Mannose 1-phosphate (R01818, EC 5.4.2.8). Catalysed by phosphomannomutase / phosphoglucomutase: C1J05_16395.
3. D-Mannose 1-phosphate <=> GDP-mannose. GTP + D-Mannose 1-phosphate <=> Diphosphate + GDP-mannose (R00885, EC 2.7.7.13). Catalysed by mannose-1-phosphate guanylyltransferase / mannose-6-phosphate isomerase: C1J05_21130.
4. GDP-mannose <=> GDP-4-dehydro-6-deoxy-D-mannose. GDP-mannose <=> GDP-4-dehydro-6-deoxy-D-mannose + H2O (R00888, EC 4.2.1.47). Catalysed by GDPmannose 4,6-dehydratase: C1J05_06095, gmd (C1J05_21135).
5. GDP-4-dehydro-6-deoxy-D-mannose <=> GDP-4-amino-4,6-dideoxy-alpha-D-mannose. GDP-4-amino-4,6-dideoxy-alpha-D-mannose + 2-Oxoglutarate <=> GDP-4-dehydro-6-deoxy-D-mannose + L-Glutamate (R10460, EC 2.6.1.102). Catalysed by perosamine synthetase: C1J05_06600.

## Adenine ribonucleotide biosynthesis, IMP => ADP,ATP (module M00049, complete in this genome)
1. IMP <=> N6-(1,2-Dicarboxyethyl)-AMP. GTP + IMP + L-Aspartate <=> GDP + Orthophosphate + N6-(1,2-Dicarboxyethyl)-AMP (R01135, EC 6.3.4.4). Catalysed by adenylosuccinate synthase: C1J05_05485.
2. N6-(1,2-Dicarboxyethyl)-AMP <=> AMP. N6-(1,2-Dicarboxyethyl)-AMP <=> Fumarate + AMP (R01083, EC 4.3.2.2). Catalysed by adenylosuccinate lyase: C1J05_08535.
3. AMP <=> ADP. ATP + AMP <=> 2 ADP (R00127, EC 2.7.4.3). Catalysed by adenylate kinase: C1J05_02435, C1J05_07440, C1J05_08160.
4. ADP <=> ATP. ATP + NDP <=> ADP + Nucleoside triphosphate (R00331, EC 2.7.4.6). Catalysed by nucleoside-diphosphate kinase: C1J05_12255.

## C1-unit interconversion, prokaryotes (module M00140, complete in this genome)
1. Tetrahydrofolate <=> 5,10-Methylenetetrahydrofolate. 5,10-Methylenetetrahydrofolate + Glycine + H2O <=> Tetrahydrofolate + L-Serine (R00945, EC 2.1.2.1). Catalysed by glycine hydroxymethyltransferase: glyA (C1J05_16040), C1J05_16905.
2. 5,10-Methylenetetrahydrofolate <=> 5,10-Methenyltetrahydrofolate. 5,10-Methylenetetrahydrofolate + NADP+ <=> 5,10-Methenyltetrahydrofolate + NADPH (R01220, EC 1.5.1.5). Catalysed by methylenetetrahydrofolate dehydrogenase (NADP+) / methenyltetrahydrofolate cyclohydrolase: C1J05_15395.
